A KEGG organism pathway
Organism: Acidithiobacillus ferridurans (Prokaryotes > Bacteria > other Pseudomonadota > Acidithiobacillus) (part 1 of 2)
Derived from the reference map by orthology, which does not show that the pathway is active here.

Reaction sequence 1
(1) beta-D-Glucose 6-phosphate <=> D-Glucono-1,5-lactone 6-phosphate. beta-D-Glucose 6-phosphate + NADP+ <=> D-Glucono-1,5-lactone 6-phosphate + NADPH + H+ (R02736, EC 1.1.1.363, 1.1.1.49). Catalysed by glucose-6-phosphate 1-dehydrogenase: AFERRID_00640, AFERRID_01200, AFERRID_30130. Alternatively: beta-D-Glucose 6-phosphate + NAD+ <=> D-Glucono-1,5-lactone 6-phosphate + NADH + H+ (R10907, EC 1.1.1.363). Catalysed by glucose-6-phosphate 1-dehydrogenase: AFERRID_00640, AFERRID_01200, AFERRID_30130.
(2) D-Glucono-1,5-lactone 6-phosphate <=> 6-Phospho-D-gluconate. D-Glucono-1,5-lactone 6-phosphate + H2O <=> 6-Phospho-D-gluconate (R02035, EC 3.1.1.31). Catalysed by 6-phosphogluconolactonase: AFERRID_07850.
(3) 6-Phospho-D-gluconate <=> D-Ribulose 5-phosphate. 6-Phospho-D-gluconate + NADP+ <=> D-Ribulose 5-phosphate + CO2 + NADPH + H+ (R01528, EC 1.1.1.44). Catalysed by 6-phosphogluconate dehydrogenase: AFERRID_00630, AFERRID_30120. Alternatively: 6-Phospho-D-gluconate + NAD+ <=> D-Ribulose 5-phosphate + CO2 + NADH + H+ (R10221, EC 1.1.1.343). Catalysed by 6-phosphogluconate dehydrogenase: AFERRID_00630, AFERRID_30120.

Reaction sequence 2 (genes listed for only part of it)
(1) D-Fructose 6-phosphate + D-Glyceraldehyde 3-phosphate <=> D-Erythrose 4-phosphate + D-Xylulose 5-phosphate (R01067, EC 2.2.1.1). Catalysed by transketolase: AFERRID_00620, AFERRID_15380.
(2) D-Erythrose 4-phosphate + D-Fructose 6-phosphate <=> Sedoheptulose 7-phosphate + D-Glyceraldehyde 3-phosphate. Sedoheptulose 7-phosphate + D-Glyceraldehyde 3-phosphate <=> D-Erythrose 4-phosphate + D-Fructose 6-phosphate (R08575, EC 2.2.1.2). Catalysed by transaldolase: AFERRID_16500.
(3) Sedoheptulose 7-phosphate + D-Glyceraldehyde 3-phosphate <=> D-Ribose 5-phosphate + D-Xylulose 5-phosphate (R01641, EC 2.2.1.1). Catalysed by transketolase: AFERRID_00620, AFERRID_15380.
(4) D-Xylulose 5-phosphate <=> D-Ribulose 5-phosphate. D-Ribulose 5-phosphate <=> D-Xylulose 5-phosphate (R01529, EC 5.1.3.1). Catalysed by ribulose-phosphate 3-epimerase: AFERRID_15430.
(5) D-Ribulose 5-phosphate <=> D-Ribose 5-phosphate. Reaction R01056. No gene is listed for this step.

Reaction sequence 3
(1) Nitrate <=> Nitrite. Nitrite + Acceptor + H2O <=> Nitrate + Reduced acceptor (R00798, EC 1.7.99.-). Catalysed by assimilatory nitrate reductase catalytic subunit: AFERRID_20940.
(2) Nitrite <=> Ammonia. Ammonia + 3 NAD+ + 2 H2O <=> Nitrite + 3 NADH + 3 H+ (R00787, EC 1.7.1.4). Catalysed by nitrite reductase [NAD(P)H] small subunit: AFERRID_20950; nitrite reductase [NAD(P)H] large subunit: AFERRID_20960. Alternatively: Ammonia + 3 NADP+ + 2 H2O <=> Nitrite + 3 NADPH + 3 H+ (R00789, EC 1.7.1.4). Catalysed by nitrite reductase [NAD(P)H] small subunit: AFERRID_20950; nitrite reductase [NAD(P)H] large subunit: AFERRID_20960.

Reaction sequence 4
(1) Phosphoenolpyruvate + CO2 <=> Oxaloacetate. Orthophosphate + Oxaloacetate <=> H2O + Phosphoenolpyruvate + CO2 (R00345, EC 4.1.1.31). Catalysed by phosphoenolpyruvate carboxylase: AFERRID_28520.
(2) Oxaloacetate <=> (S)-Malate. (S)-Malate + NAD+ <=> Oxaloacetate + NADH + H+ (R00342, EC 1.1.1.37). Catalysed by malate dehydrogenase: AFERRID_09490.

Reaction sequence 5
(1) Thiosulfate <=> Tetrathionate. 2 Thiosulfate + Decylubiquinone <=> Tetrathionate + Decylubiquinol (R07177, EC 1.8.5.2). Catalysed by thiosulfate dehydrogenase (quinone): AFERRID_13740, AFERRID_13780.
(2) Tetrathionate <=> Sulfur + Thiosulfate + Sulfate. Tetrathionate + H2O <=> Thiosulfate + Sulfur + Sulfate + H+ (R13400, EC 3.12.1.-). Catalysed by tetrathionate hydrolase: AFERRID_13930.

Reaction sequence 6 (genes listed for only part of it)
(1) CO2 + D-Ribulose 1,5-bisphosphate <=> 3-Phospho-D-glycerate. D-Ribulose 1,5-bisphosphate + CO2 + H2O <=> 2 3-Phospho-D-glycerate (R00024, EC 4.1.1.39). Catalysed by ribulose-bisphosphate carboxylase large chain: AFERRID_02890, AFERRID_09990, AFERRID_24800; ribulose-bisphosphate carboxylase small chain: AFERRID_10000, AFERRID_24790.
(2) 3-Phospho-D-glycerate <=> 3-Phospho-D-glyceroyl phosphate. ATP + 3-Phospho-D-glycerate <=> ADP + 3-Phospho-D-glyceroyl phosphate (R01512, EC 2.7.2.3). Catalysed by phosphoglycerate kinase: AFERRID_15400.
(3) 3-Phospho-D-glyceroyl phosphate <=> D-Glyceraldehyde 3-phosphate. D-Glyceraldehyde 3-phosphate + Orthophosphate + NAD+ <=> 3-Phospho-D-glyceroyl phosphate + NADH + H+ (R01061, EC 1.2.1.12). Catalysed by glyceraldehyde 3-phosphate dehydrogenase (phosphorylating): AFERRID_15390.
(4) D-Glyceraldehyde 3-phosphate <=> Glycerone phosphate (R01015, EC 5.3.1.1). Catalysed by triosephosphate isomerase (TIM): AFERRID_05880.
(5) D-Glyceraldehyde 3-phosphate + Glycerone phosphate <=> D-Fructose 1,6-bisphosphate. D-Fructose 1,6-bisphosphate <=> Glycerone phosphate + D-Glyceraldehyde 3-phosphate (R01068, EC 4.1.2.13). Catalysed by fructose-bisphosphate aldolase, class II: AFERRID_15420, AFERRID_24640; fructose-bisphosphate aldolase / 6-deoxy-5-ketofructose 1-phosphate synthase: AFERRID_27730.
(6) D-Fructose 1,6-bisphosphate <=> D-Fructose 6-phosphate. D-Fructose 1,6-bisphosphate + H2O <=> D-Fructose 6-phosphate + Orthophosphate (R00762, EC 3.1.3.11). Catalysed by fructose-1,6-bisphosphatase II: AFERRID_15370; fructose-1,6-bisphosphatase I: AFERRID_12190.
(7) D-Fructose 6-phosphate + D-Glyceraldehyde 3-phosphate <=> D-Erythrose 4-phosphate + D-Xylulose 5-phosphate. Reaction R01067 (AFERRID_00620, AFERRID_15380), as in step 1 of reaction sequence 2.
(8) D-Erythrose 4-phosphate + Glycerone phosphate <=> Sedoheptulose 1,7-bisphosphate. Sedoheptulose 1,7-bisphosphate <=> Glycerone phosphate + D-Erythrose 4-phosphate (R01829, EC 4.1.2.13). Catalysed by fructose-bisphosphate aldolase, class II: AFERRID_15420, AFERRID_24640.
(9) From the product of step 7: D-Erythrose 4-phosphate + D-Fructose 6-phosphate <=> Sedoheptulose 7-phosphate + D-Glyceraldehyde 3-phosphate. Reaction R08575 (AFERRID_16500), as in step 2 of reaction sequence 2.
(10) From the product of step 8: Sedoheptulose 1,7-bisphosphate <=> Sedoheptulose 7-phosphate. Reaction R01845. No gene is listed for this step.
(11) Sedoheptulose 7-phosphate + D-Glyceraldehyde 3-phosphate <=> D-Ribose 5-phosphate + D-Xylulose 5-phosphate. Reaction R01641 (AFERRID_00620, AFERRID_15380), as in step 3 of reaction sequence 2.
(12) D-Ribose 5-phosphate <=> D-Ribulose 5-phosphate. Reaction R01056. No gene is listed for this step.
(13) From the product of step 11: D-Xylulose 5-phosphate <=> D-Ribulose 5-phosphate. Reaction R01529 (AFERRID_15430), as in step 4 of reaction sequence 2.
(14) D-Ribulose 5-phosphate <=> D-Ribulose 1,5-bisphosphate. ATP + D-Ribulose 5-phosphate <=> ADP + D-Ribulose 1,5-bisphosphate (R01523, EC 2.7.1.19). Catalysed by phosphoribulokinase: AFERRID_17640.

Reaction sequence 7 (genes listed for only part of it)
(1) beta-D-Glucose 6-phosphate <=> D-Glucono-1,5-lactone 6-phosphate. Reaction R02736 (AFERRID_00640, AFERRID_01200, AFERRID_30130), as in step 1 of reaction sequence 1. Alternatively: Reaction R10907 (AFERRID_00640, AFERRID_01200, AFERRID_30130), as in step 1 of reaction sequence 1.
(2) D-Glucono-1,5-lactone 6-phosphate <=> 6-Phospho-D-gluconate. Reaction R02035 (AFERRID_07850), as in step 2 of reaction sequence 1.
(3) 6-Phospho-D-gluconate <=> D-Ribulose 5-phosphate. Reaction R01528 (AFERRID_00630, AFERRID_30120), as in step 3 of reaction sequence 1. Alternatively: Reaction R10221 (AFERRID_00630, AFERRID_30120), as in step 3 of reaction sequence 1.
(4) D-Ribulose 5-phosphate <=> D-Xylulose 5-phosphate. Reaction R01529 (AFERRID_15430), as in step 4 of reaction sequence 2.
(5) From the product of step 3: D-Ribulose 5-phosphate <=> D-Ribose 5-phosphate. Reaction R01056. No gene is listed for this step.
(6) D-Ribose 5-phosphate + D-Xylulose 5-phosphate <=> Sedoheptulose 7-phosphate + D-Glyceraldehyde 3-phosphate. Reaction R01641 (AFERRID_00620, AFERRID_15380), as in step 3 of reaction sequence 2.
(7) Sedoheptulose 7-phosphate + D-Glyceraldehyde 3-phosphate <=> D-Erythrose 4-phosphate + D-Fructose 6-phosphate. Reaction R08575 (AFERRID_16500), as in step 2 of reaction sequence 2.
(8) D-Erythrose 4-phosphate + D-Xylulose 5-phosphate <=> D-Fructose 6-phosphate + D-Glyceraldehyde 3-phosphate. Reaction R01067 (AFERRID_00620, AFERRID_15380), as in step 1 of reaction sequence 2.
(9) D-Fructose 6-phosphate <=> alpha-D-Glucose 6-phosphate. alpha-D-Glucose 6-phosphate <=> D-Fructose 6-phosphate (R13199, EC 5.3.1.9). Catalysed by glucose-6-phosphate isomerase: AFERRID_08720.
(10) alpha-D-Glucose 6-phosphate <=> beta-D-Glucose 6-phosphate (R02739, EC 5.3.1.9). Catalysed by glucose-6-phosphate isomerase: AFERRID_08720.

Reaction sequence 8 (genes listed for only part of it)
(1) Acetyl-CoA <=> Pyruvate. Reaction R01196 or R10866. No gene is listed for this step.
(2) Pyruvate <=> Phosphoenolpyruvate. ATP + Pyruvate + H2O <=> AMP + Phosphoenolpyruvate + Orthophosphate (R00199, EC 2.7.9.2). Catalysed by pyruvate, water dikinase: AFERRID_27850.
(3) Phosphoenolpyruvate <=> Oxaloacetate. Reaction R00345 (AFERRID_28520), as in step 1 of reaction sequence 4.
(4) Oxaloacetate <=> (S)-Malate. Reaction R00342 (AFERRID_09490), as in step 2 of reaction sequence 4.
(5) (S)-Malate <=> Fumarate. (S)-Malate <=> Fumarate + H2O (R01082, EC 4.2.1.2). Catalysed by fumarate hydratase, class II: AFERRID_06340.
(6) Fumarate <=> Succinate. Reaction R02164 or R00402. No gene is listed for this step.
(7) Succinate <=> Succinyl-CoA. ATP + Succinate + CoA <=> ADP + Orthophosphate + Succinyl-CoA (R00405, EC 6.2.1.5). Catalysed by succinyl-CoA synthetase alpha subunit: AFERRID_16630; succinyl-CoA synthetase beta subunit: AFERRID_16610.
(8) Succinyl-CoA <=> 2-Oxoglutarate. Reaction R01197. No gene is listed for this step.
(9) 2-Oxoglutarate <=> Isocitrate. Isocitrate + NADP+ <=> 2-Oxoglutarate + CO2 + NADPH + H+ (R00267, EC 1.1.1.42). Catalysed by isocitrate dehydrogenase: AFERRID_16600.
(10) Isocitrate <=> cis-Aconitate. Isocitrate <=> cis-Aconitate + H2O (R01900, EC 4.2.1.3). Catalysed by aconitate hydratase A / 2-methylisocitrate dehydratase: AFERRID_16590.
(11) cis-Aconitate <=> Citrate. Citrate <=> cis-Aconitate + H2O (R01325, EC 4.2.1.3). Catalysed by aconitate hydratase A / 2-methylisocitrate dehydratase: AFERRID_16590.
(12) Citrate <=> (3S)-Citryl-CoA. Reaction R01322. No gene is listed for this step.
(13) (3S)-Citryl-CoA <=> Oxaloacetate + Acetyl-CoA. Reaction R00354. No gene is listed for this step.

Reaction sequence 9 (genes listed for only part of it)
(1) Sulfate <=> Adenylyl sulfate. ATP + Sulfate <=> Diphosphate + Adenylyl sulfate (R00529, EC 2.7.7.4). Catalysed by sulfate adenylyltransferase subunit 1: AFERRID_14150; sulfate adenylyltransferase subunit 2: AFERRID_14140; sulfate adenylyltransferase: AFERRID_17670.
(2) Adenylyl sulfate <=> 3'-Phosphoadenylyl sulfate. Reaction R00509. No gene is listed for this step.
(3) 3'-Phosphoadenylyl sulfate <=> Sulfite. Thioredoxin + 3'-Phosphoadenylyl sulfate <=> Thioredoxin disulfide + Sulfite + Adenosine 3',5'-bisphosphate (R02021, EC 1.8.4.8). Catalysed by phosphoadenosine phosphosulfate reductase: AFERRID_14130.
(4) Sulfite <=> Hydrogen sulfide. Hydrogen sulfide + 3 NADP+ + 3 H2O <=> Sulfite + 3 NADPH + 3 H+ (R00858, EC 1.8.1.2). Catalysed by sulfite reductase (NADPH) flavoprotein alpha-component: AFERRID_14110; sulfite reductase (NADPH) hemoprotein beta-component: AFERRID_14120.

Further reactions
* Acetyl-CoA <=> Malonyl-CoA. ATP + Acetyl-CoA + HCO3- <=> ADP + Orthophosphate + Malonyl-CoA (R00742, EC 6.4.1.2). Catalysed by acetyl-CoA carboxylase, biotin carboxylase subunit: AFERRID_12130; acetyl-CoA carboxylase carboxyl transferase subunit alpha: AFERRID_22850; acetyl-CoA carboxylase carboxyl transferase subunit beta: AFERRID_02140; acetyl-CoA carboxylase biotin carboxyl carrier protein: AFERRID_12120.
* Catechol <=> 2-Hydroxymuconate semialdehyde. Catechol + Oxygen <=> 2-Hydroxymuconate semialdehyde (R00816, EC 1.13.11.2). Catalysed by catechol 2,3-dioxygenase: AFERRID_22090.
* 4-Methylcatechol <=> 2-Hydroxy-5-methyl-cis,cis-muconic semialdehyde. 4-Methylcatechol + Oxygen <=> 2-Hydroxy-5-methyl-cis,cis-muconic semialdehyde (R05295, EC 1.13.11.2). Catalysed by catechol 2,3-dioxygenase: AFERRID_22090.
* Oxaloacetate + Acetyl-CoA <=> Citrate. Citrate + CoA <=> Acetyl-CoA + H2O + Oxaloacetate (R00351, EC 2.3.3.5). Catalysed by 2-methylcitrate synthase: AFERRID_10130.
* Isocitrate <=> Oxalosuccinate. Isocitrate + NADP+ <=> Oxalosuccinate + NADPH + H+ (R01899, EC 1.1.1.42). Catalysed by isocitrate dehydrogenase: AFERRID_16600.
* Oxalosuccinate <=> 2-Oxoglutarate. Oxalosuccinate <=> 2-Oxoglutarate + CO2 (R00268, EC 1.1.1.42). Catalysed by isocitrate dehydrogenase: AFERRID_16600.
* 2-Oxoglutarate <=> L-Glutamate. L-Glutamate + NADP+ + H2O <=> 2-Oxoglutarate + Ammonia + NADPH + H+ (R00248, EC 1.4.1.13). Catalysed by glutamate synthase (NADPH) large chain: AFERRID_19650; glutamate synthase (NADPH) small chain: AFERRID_19640.
* 5-Oxopentanoate <=> Glutarate. 5-Oxopentanoate + NAD+ + H2O <=> Glutarate + NADH + H+ (R02401, EC 1.2.1.20). Catalysed by succinate-semialdehyde dehydrogenase / glutarate-semialdehyde dehydrogenase: AFERRID_23640.
* D-Lysine <=> 6-Amino-2-oxohexanoate (R13034). Catalysed by D-lysine oxidase: AFERRID_19540.
* Glycine <=> L-Serine. 5,10-Methylenetetrahydrofolate + Glycine + H2O <=> Tetrahydrofolate + L-Serine (R00945, EC 2.1.2.1). Catalysed by glycine hydroxymethyltransferase: AFERRID_11040.
* 2-Phospho-D-glycerate <=> Phosphoenolpyruvate. 2-Phospho-D-glycerate <=> Phosphoenolpyruvate + H2O (R00658, EC 4.2.1.11). Catalysed by enolase 1/2/3: AFERRID_07540, AFERRID_20840.
* trans-Cinnamate <=> cis-3-(3-Carboxyethenyl)-3,5-cyclohexadiene-1,2-diol. trans-Cinnamate + Oxygen + NADH + H+ <=> cis-3-(3-Carboxyethenyl)-3,5-cyclohexadiene-1,2-diol + NAD+ (R06783, EC 1.14.12.19). Catalysed by 3-phenylpropionate/trans-cinnamate dioxygenase ferredoxin reductase component: AFERRID_21020.
* Acetate <=> Acetyl phosphate. ATP + Acetate <=> ADP + Acetyl phosphate (R00315, EC 2.7.2.1). Catalysed by acetate kinase: AFERRID_00540, AFERRID_27790.
* Acetate <=> Acetyl-CoA. ATP + Acetate + CoA <=> AMP + Diphosphate + Acetyl-CoA (R00235, EC 6.2.1.1). Catalysed by acetyl-CoA synthetase: AFERRID_29640.
* 10-Formyltetrahydrofolate <=> 5,10-Methenyltetrahydrofolate. 5,10-Methenyltetrahydrofolate + H2O <=> 10-Formyltetrahydrofolate + H+ (R01655, EC 3.5.4.9). Catalysed by methylenetetrahydrofolate dehydrogenase (NADP+) / methenyltetrahydrofolate cyclohydrolase: AFERRID_28460.
* 5,10-Methenyltetrahydrofolate <=> 5,10-Methylenetetrahydrofolate. 5,10-Methylenetetrahydrofolate + NADP+ <=> 5,10-Methenyltetrahydrofolate + NADPH (R01220, EC 1.5.1.5). Catalysed by methylenetetrahydrofolate dehydrogenase (NADP+) / methenyltetrahydrofolate cyclohydrolase: AFERRID_28460.
* 5,10-Methylenetetrahydrofolate <=> 5-Methyltetrahydrofolate. 5-Methyltetrahydrofolate + NAD+ <=> 5,10-Methylenetetrahydrofolate + NADH + H+ (R07168, EC 1.5.1.54). Catalysed by methylenetetrahydrofolate reductase (NADH): AFERRID_17630.
* (2R)-3-Sulfolactate <=> 3-Sulfopyruvate. (2R)-3-Sulfolactate + NAD+ <=> 3-Sulfopyruvate + NADH + H+ (R07136, EC 1.1.1.37). Catalysed by malate dehydrogenase: AFERRID_09490.
* L-Aspartate <=> 4-Phospho-L-aspartate. ATP + L-Aspartate <=> ADP + 4-Phospho-L-aspartate (R00480, EC 2.7.2.4). Catalysed by aspartate kinase: AFERRID_16440.
* 4-Phospho-L-aspartate <=> L-Aspartate 4-semialdehyde. L-Aspartate 4-semialdehyde + Orthophosphate + NADP+ <=> 4-Phospho-L-aspartate + NADPH + H+ (R02291, EC 1.2.1.11). Catalysed by aspartate-semialdehyde dehydrogenase: AFERRID_02200.
* L-Ribulose 5-phosphate <=> D-Xylulose 5-phosphate (R05850, EC 5.1.3.4). Catalysed by L-ribulose-5-phosphate 4-epimerase: AFERRID_06030.
* D-Fructose 6-phosphate <=> D-Fructose 1,6-bisphosphate. ATP + D-Fructose 6-phosphate <=> ADP + D-Fructose 1,6-bisphosphate (R00756, EC 2.7.1.11). Catalysed by 6-phosphofructokinase 2: AFERRID_27760.
* (S)-Malate <=> Pyruvate + CO2. (S)-Malate + NADP+ <=> Pyruvate + CO2 + NADPH + H+ (R00216, EC 1.1.1.40). Catalysed by malate dehydrogenase (oxaloacetate-decarboxylating)(NADP+): AFERRID_18990.
* Toluene <=> Benzyl alcohol. Benzyl alcohol + 2 Oxidized ferredoxin + H2O <=> Toluene + Oxygen + 2 Reduced ferredoxin + 2 H+ (R02550, EC 1.14.15.26, 1.14.13.-). Catalysed by toluene monooxygenase system ferredoxin subunit: AFERRID_23190.
* (Z)-But-2-ene-1,2,3-tricarboxylate <=> (2S,3R)-3-Hydroxybutane-1,2,3-tricarboxylate. (2S,3R)-3-Hydroxybutane-1,2,3-tricarboxylate <=> (Z)-But-2-ene-1,2,3-tricarboxylate + H2O (R04425, EC 4.2.1.99). Catalysed by aconitate hydratase A / 2-methylisocitrate dehydratase: AFERRID_16590.
* Acetylene <=> Ethylene. Acetylene + Reduced ferredoxin + 2 H+ + ATP + H2O <=> Ethylene + Oxidized ferredoxin + ADP + Orthophosphate (R05496, EC 1.18.6.1). Catalysed by nitrogenase molybdenum-iron protein alpha chain: AFERRID_23410; nitrogenase iron protein NifH: AFERRID_23420; nitrogenase molybdenum-iron protein beta chain: AFERRID_23400.
* Glycolate <=> Glyoxylate. Glycolate + Oxygen <=> Glyoxylate + Hydrogen peroxide (R00475, EC 1.1.3.15). Catalysed by glycolate dehydrogenase FAD-linked subunit: AFERRID_24520; glycolate dehydrogenase FAD-binding subunit: AFERRID_24510.
* Glycolate <=> Glyoxylate. Glycolate + Acceptor <=> Glyoxylate + Reduced acceptor (R00476, EC 1.1.99.14). Catalysed by glycolate dehydrogenase FAD-linked subunit: AFERRID_24520; glycolate dehydrogenase FAD-binding subunit: AFERRID_24510.
* Pyruvate <=> Phosphoenolpyruvate. ATP + Pyruvate <=> ADP + Phosphoenolpyruvate (R00200, EC 2.7.1.40). Catalysed by pyruvate kinase: AFERRID_15410, AFERRID_19840, AFERRID_27720.
* Pyruvate <=> Acetyl-CoA. Pyruvate + CoA + NAD+ <=> Acetyl-CoA + CO2 + NADH + H+ (R00209, EC 1.2.1.104). Catalysed by pyruvate dehydrogenase E1 component subunit alpha: AFERRID_10170, AFERRID_27820; pyruvate dehydrogenase E1 component subunit beta: AFERRID_10160, AFERRID_27810; dihydrolipoyl dehydrogenase: AFERRID_10150, AFERRID_21760, AFERRID_28620; pyruvate dehydrogenase E2 component (dihydrolipoyllysine-residue acetyltransferase): AFERRID_27800.
* Succinate semialdehyde <=> Succinate. Succinate semialdehyde + NAD+ + H2O <=> Succinate + NADH + H+ (R00713, EC 1.2.1.16). Catalysed by succinate-semialdehyde dehydrogenase / glutarate-semialdehyde dehydrogenase: AFERRID_23640.
* Succinate semialdehyde <=> Succinate. Succinate semialdehyde + NADP+ + H2O <=> Succinate + NADPH + H+ (R00714, EC 1.2.1.16, 1.2.1.79). Catalysed by succinate-semialdehyde dehydrogenase / glutarate-semialdehyde dehydrogenase: AFERRID_23640.
* L-Glutamate <=> L-Glutamine. 2 L-Glutamate + NADP+ <=> L-Glutamine + 2-Oxoglutarate + NADPH + H+ (R00114, EC 1.4.1.13). Catalysed by glutamate synthase (NADPH) large chain: AFERRID_19650; glutamate synthase (NADPH) small chain: AFERRID_19640.

The pathway described above: Microbial metabolism in diverse environments - Acidithiobacillus ferridurans
KEGG pathway afj01120
Class: Pathway map
